One subsystem of bin_207 (David-Lee86/min-com-choc), a genome-scale metabolic model of an organism or community that the file does not name: 35 reactions and 1 gene.

- oleate + CoA + ATP → oleoyl-CoA + AMP + diphosphate in the cytosol. acyl coa transferase (c18:1(c9)), no gene assigned.
- oleoyl-CoA + an oxidized electron-transfer flavoprotein + H+ → (2E,9Z)-octadecenoyl-CoA + a reduced electron-transfer flavoprotein in the cytosol. RXN-17775, no gene assigned.
- (2E,9Z)-octadecenoyl-CoA + H2O → (S)-3-hydroxy-(9Z)-octadecenoyl-CoA in the cytosol. RXN-17776, no gene assigned.
- NAD+ + (S)-3-hydroxy-(9Z)-octadecenoyl-CoA → NADH + H+ + 3-oxo-(9Z)-octadecenoyl-CoA in the cytosol. RXN-17777, encoded by bin_207_contig14_46877_47752_+.
- 3-oxo-(9Z)-octadecenoyl-CoA + CoA → (7Z)-hexadecenoyl-CoA + acetyl-CoA in the cytosol. RXN-17778, no gene assigned.
- butanoyl-CoA + acetyl-CoA ⇌ 3-oxohexanoyl-CoA + CoA in the cytosol. Acetyl-CoA:acetyl-CoA C-acetyltransferase, no gene assigned.
- 2 acetyl-CoA ⇌ acetoacetyl-CoA + CoA in the cytosol. Acetyl-CoA:acetyl-CoA C-acetyltransferase, no gene assigned.
- (S)-3-hydroxybutanoyl-CoA + NAD+ ⇌ acetoacetyl-CoA + NADH + H+ in the cytosol. (S)-3-Hydroxybutanoyl-CoA:NAD+ oxidoreductase, encoded by bin_207_contig14_46877_47752_+.
- (7Z)-hexadecenoyl-CoA + an oxidized electron-transfer flavoprotein + H+ → (2E,7Z)-hexadecenoyl-CoA + a reduced electron-transfer flavoprotein in the cytosol. RXN-17779, no gene assigned.
- (2E,7Z)-hexadecenoyl-CoA + H2O → (S)-3-hydroxy-(7Z)-hexadecenoyl-CoA in the cytosol. RXN-17780, no gene assigned.
- (S)-3-hydroxy-(7Z)-hexadecenoyl-CoA + NAD+ → 3-oxo-(7Z)-hexadecenoyl-CoA + NADH + H+ in the cytosol. RXN-17781, encoded by bin_207_contig14_46877_47752_+.
- 3-oxo-(7Z)-hexadecenoyl-CoA + CoA → (5Z)-tetradecenoyl-CoA + acetyl-CoA in the cytosol. RXN-17782, no gene assigned.
- (5Z)-tetradecenoyl-CoA + an oxidized electron-transfer flavoprotein + H+ → (2E,5Z)-tetradecenoyl-CoA + a reduced electron-transfer flavoprotein in the cytosol. RXN-17783, no gene assigned.
- (2E,5Z)-tetradecenoyl-CoA ⇌ (3E,5Z)-tetradeca-3,5-dienoyl-CoA in the cytosol. RXN0-5391, no gene assigned.
- (3E,5Z)-tetradeca-3,5-dienoyl-CoA + H2O → H+ + (3E,5Z)-tetradeca-3,5-dienoate + CoA in the cytosol. RXN0-5390, no gene assigned.
- (2E,5Z)-tetradecenoyl-CoA + H2O → (S)-3-hydroxy-(5Z)-tetradecenoyl-CoA in the cytosol. RXN0-5393, no gene assigned.
- (S)-3-hydroxy-(5Z)-tetradecenoyl-CoA + NAD+ → 3-oxo-(5Z)-tetradecenoyl-CoA + NADH + H+ in the cytosol. RXN-14393, encoded by bin_207_contig14_46877_47752_+.
- 3-oxo-(5Z)-tetradecenoyl-CoA + CoA → (3Z)-dodec-3-enoyl-CoA + acetyl-CoA in the cytosol. RXN-14394, no gene assigned.
- (3Z)-dodec-3-enoyl-CoA ⇌ (2E)-dodec-2-enoyl-CoA in the cytosol. 3-cis-Dodecenoyl-CoA delta3-cis-delta2-trans-isomerase, no gene assigned.
- (2E)-dodec-2-enoyl-CoA + H2O → (S)-3-hydroxydodecanoyl-CoA in the cytosol. (S)-3-Hydroxydodecanoyl-CoA hydro-lyase, no gene assigned.
- (S)-3-hydroxydodecanoyl-CoA + NAD+ → 3-oxododecanoyl-CoA + NADH + H+ in the cytosol. (S)-3-Hydroxydodecanoyl-CoA:NAD+ oxidoreductase, encoded by bin_207_contig14_46877_47752_+.
- 3-oxododecanoyl-CoA + CoA → decanoyl-CoA + acetyl-CoA in the cytosol. decanoyl-CoA C-acyltransferase, no gene assigned.
- decanoyl-CoA + an oxidized electron-transfer flavoprotein + H+ → (2E)-dec-2-enoyl-CoA + a reduced electron-transfer flavoprotein in the cytosol. decanoyl-CoA dehydrogenase, no gene assigned.
- butanoyl-CoA + an oxidized electron-transfer flavoprotein + H+ ⇌ crotonyl-CoA + a reduced electron-transfer flavoprotein in the cytosol. 3-hydroxyacyl CoA reductase, no gene assigned.
- H2O + crotonyl-CoA → (S)-3-hydroxybutanoyl-CoA in the cytosol. (S)-3-hydroxybutanoyl-CoA dehydrogenase, no gene assigned.
- (2E)-dec-2-enoyl-CoA + H2O → (S)-3-hydroxydecanoyl-CoA in the cytosol. (S)-Hydroxydecanoyl-CoA hydro-lyase, no gene assigned.
- (S)-3-hydroxydecanoyl-CoA + NAD+ → 3-oxodecanoyl-CoA + NADH + H+ in the cytosol. (S)-Hydroxydecanoyl-CoA:NAD+ oxidoreductase, encoded by bin_207_contig14_46877_47752_+.
- 3-oxodecanoyl-CoA + CoA → octanoyl-CoA + acetyl-CoA in the cytosol. Octanoyl-CoA:acetyl-CoA C-acyltransferase, no gene assigned.
- octanoyl-CoA + an oxidized electron-transfer flavoprotein + H+ → (2E)-oct-2-enoyl-CoA + a reduced electron-transfer flavoprotein in the cytosol. RXN-14229, no gene assigned.
- (2E)-oct-2-enoyl-CoA + H2O → (3S)-3-hydroxyoctanoyl-CoA in the cytosol. (S)-Hydroxyoctanoyl-CoA hydro-lyase, no gene assigned.
- (3S)-3-hydroxyoctanoyl-CoA + NAD+ → 3-oxooctanoyl-CoA + NADH + H+ in the cytosol. (S)-Hydroxyoctanoyl-CoA:NAD+ oxidoreductase, encoded by bin_207_contig14_46877_47752_+.
- 3-oxooctanoyl-CoA + CoA → hexanoyl-CoA + acetyl-CoA in the cytosol. hexanoyl-CoA C-acyltransferase, no gene assigned.
- hexanoyl-CoA + an oxidized electron-transfer flavoprotein + H+ → (2E)-hexenoyl-CoA + a reduced electron-transfer flavoprotein in the cytosol. hexanoyl-CoA dehydrogenase, no gene assigned.
- (2E)-hexenoyl-CoA + H2O → (S)-3-hydroxyhexanoyl-CoA in the cytosol. (S)-Hydroxyhexanoyl-CoA hydro-lyase, no gene assigned.
- (S)-3-hydroxyhexanoyl-CoA + NAD+ → 3-oxohexanoyl-CoA + NADH + H+ in the cytosol. (S)-Hydroxyhexanoyl-CoA:NAD+ oxidoreductase, encoded by bin_207_contig14_46877_47752_+.

Subsystem: oleate beta-oxidation